One subsystem of AGORA2 Enterococcus faecium E2039, a genome-scale metabolic model of Enterococcus faecium E2039, version 2.01: 5 reactions and 7 genes.

1. hydroxymethylpyrimidine kinase (ATP), EC 2.7.1.49
   4-Amino-5-hydroxymethyl-2-methylpyrimidine + ATP -> 4-Amino-2-methyl-5-phosphomethylpyrimidine + ADP + proton  (cytosol)
   Genes: OKA_RS10920 or OKA_RS09285
   MetaNetX MNXR2985

2. phosphomethylpyrimidine kinase, EC 2.7.4.7
   4-Amino-2-methyl-5-phosphomethylpyrimidine + ATP -> 2-Methyl-4-amino-5-hydroxymethylpyrimidine diphosphate + ADP  (cytosol)
   Genes: 1138917.3.888_18.peg
   MetaNetX MNXR69768

3. tRNA uracil 4-sulfurtransferase
   Adenylyl-[ThiS protein] + S-sulfanylcysteine-[IscS protein] + Nicotinamide adenine dinucleotide phosphate - reduced <-> AMP + HS-[IscS protein] + Nicotinamide adenine dinucleotide phosphate + Thiocarboxy-[ThiS protein]  (cytosol)
   Genes: 1138917.3.2414_15.peg

4. thiazole phosphate synthesis
   ATP + L-cysteine + 1-deoxy-D-xylulose 5-phosphate + L-tyrosine -> 4-Hydroxy-benzyl alcohol + 4-Methyl-5-(2-phosphoethyl)-thiazole + L-alanine + AMP + Carbon dioxide + Water + proton + Diphosphate  (cytosol)
   Genes: (OKA_RS18360 or OKA_RS15095) and unknown genes
   MetaNetX MNXR69971

5. Thiamin Pyrophosphokinase (Ec 2.7.6.2)
   ATP + Thiamin -> AMP + proton + Thiamine diphosphate  (cytosol)
   Genes: OKA_RS19630
   KEGG R00619; MetaNetX MNXR104886

Genes: OKA_RS10920, OKA_RS09285, 1138917.3.888_18.peg, 1138917.3.2414_15.peg, OKA_RS18360, OKA_RS15095, OKA_RS19630

Subsystem: Thiamine metabolism